One subsystem of AGORA2 Streptococcus agalactiae str Gottschalk 999B, a genome-scale metabolic model of Streptococcus agalactiae str Gottschalk 999B, version 2.01: 8 reactions and 8 genes.

reaction | equation | compartment | EC | gene rule | PMID
Alanine Racemase | L-alanine ⇌ D-alanine | cytosol | 5.1.1.1 | 1105242.3.1442.peg | -
D-alanine--D-alanine ligase (EC 6.3.2.4) | 2 D-alanine + ATP → ADP + D-Alanyl-D-alanine + proton + hydrogenphosphate | cytosol | 6.3.2.4 | - | -
N-Acetyl-L-Aspartate Amidohydrolase | N-acetyl-L-aspartate(2-) + Water → Acetate + L-aspartate | cytosol | 3.5.1.15 | SAG0216_RS114850 | -
argininosuccinate synthase, reversible | L-aspartate + ATP + L-citrulline ⇌ AMP + N(omega)-(L-Arginino)succinate + proton + Diphosphate | cytosol | 6.3.4.5 | 1105242.3.1604_23.peg | -
Argininosuccinate Lyase | N(omega)-(L-Arginino)succinate ⇌ L-arginine + Fumarate | cytosol | 4.3.2.1 | 1105242.3.1603_26.peg or 1105242.3.1960_25.peg | -
asparagine synthetase | L-aspartate + ATP + Ammonium → AMP + L-asparagine + proton + Diphosphate | cytosol | 6.3.1.1 | 1105242.3.72.peg | -
L-Asparagine Amidohydrolase / Cyanoamino Acid Metabolism / Nitrogen Metabolism Ec:3.5.1.1 Ec:3.5.1.38 | L-asparagine + Water → L-aspartate + Ammonium | cytosol | 3.5.1.38 | 1105242.3.1437_15.peg | -
Aspartate Transaminase | 2-Oxoglutarate + L-aspartate ⇌ L-glutamate + Oxaloacetate | cytosol | 2.6.1.1 | 1105242.3.145.peg | -

Genes: 1105242.3.1442.peg, 1105242.3.1603_26.peg, 1105242.3.1960_25.peg, 1105242.3.1604_23.peg, 1105242.3.72.peg, 1105242.3.145.peg, SAG0216_RS114850, 1105242.3.1437_15.peg

Subsystem: Alanine and aspartate metabolism